A KEGG organism pathway
Organism: Cloacibacterium normanense (Prokaryotes > Bacteria > Bacteroidota > Cloacibacterium)
The steps and any description are KEGG's general ones. This genome's genes are matched to them by orthology.
Only part of this genome's gene assignments is listed here.

Reaction sequence 1 (genes listed for only part of it)
1. 5-Phospho-alpha-D-ribose 1-diphosphate <=> 1-(5-Phospho-D-ribosyl)-ATP. Reaction R01071.
2. 1-(5-Phospho-D-ribosyl)-ATP <=> Phosphoribosyl-AMP. Reaction R04035.
3. Phosphoribosyl-AMP <=> 5-(5-Phospho-D-ribosylaminoformimino)-1-(5-phosphoribosyl)-imidazole-4-carboxamide. Reaction R04037.
4. 5-(5-Phospho-D-ribosylaminoformimino)-1-(5-phosphoribosyl)-imidazole-4-carboxamide <=> N-(5'-Phospho-D-1'-ribulosylformimino)-5-amino-1-(5''-phospho-D-ribosyl)-4-imidazolecarboxamide (R04640, EC 5.3.1.16). Catalysed by phosphoribosylformimino-5-aminoimidazole carboxamide ribotide isomerase: hisA (EB819_05780).
5. N-(5'-Phospho-D-1'-ribulosylformimino)-5-amino-1-(5''-phospho-D-ribosyl)-4-imidazolecarboxamide <=> D-erythro-1-(Imidazol-4-yl)glycerol 3-phosphate. N-(5'-Phospho-D-1'-ribulosylformimino)-5-amino-1-(5''-phospho-D-ribosyl)-4-imidazolecarboxamide + L-Glutamine <=> D-erythro-1-(Imidazol-4-yl)glycerol 3-phosphate + 1-(5'-Phosphoribosyl)-5-amino-4-imidazolecarboxamide + L-Glutamate (R04558, EC 4.3.2.10). Catalysed by imidazole glycerol-phosphate synthase subunit HisF: hisF (EB819_05770); imidazole glycerol-phosphate synthase subunit HisH: hisH (EB819_05785).
6. D-erythro-1-(Imidazol-4-yl)glycerol 3-phosphate <=> 3-(Imidazol-4-yl)-2-oxopropyl phosphate. D-erythro-1-(Imidazol-4-yl)glycerol 3-phosphate <=> 3-(Imidazol-4-yl)-2-oxopropyl phosphate + H2O (R03457, EC 4.2.1.19). Catalysed by imidazoleglycerol-phosphate dehydratase / histidinol-phosphatase: hisB (EB819_05790).
7. 3-(Imidazol-4-yl)-2-oxopropyl phosphate <=> L-Histidinol phosphate. L-Histidinol phosphate + 2-Oxoglutarate <=> 3-(Imidazol-4-yl)-2-oxopropyl phosphate + L-Glutamate (R03243, EC 2.6.1.9). Catalysed by histidinol-phosphate aminotransferase: hisC (EB819_05795).
8. L-Histidinol phosphate <=> L-Histidinol. L-Histidinol phosphate + H2O <=> L-Histidinol + Orthophosphate (R03013, EC 3.1.3.15). Catalysed by imidazoleglycerol-phosphate dehydratase / histidinol-phosphatase: hisB.
9. L-Histidinol <=> L-Histidinal. L-Histidinol + NAD+ <=> L-Histidinal + NADH + H+ (R03012, EC 1.1.1.23). Catalysed by histidinol dehydrogenase: hisD (EB819_05800).
10. L-Histidinal <=> L-Histidine. L-Histidinal + H2O + NAD+ <=> L-Histidine + NADH + H+ (R01163, EC 1.1.1.23). Catalysed by histidinol dehydrogenase: hisD.

Reaction sequence 2 (genes listed for only part of it)
1. Pyruvate <=> (S)-2-Acetolactate. (S)-2-Acetolactate + CO2 <=> 2 Pyruvate (R00226, EC 2.2.1.6). Catalysed by acetolactate synthase I/II/III large subunit: ilvB (EB819_04070); acetolactate synthase I/III small subunit: ilvN (EB819_04075).
2. (S)-2-Acetolactate <=> 3-Hydroxy-3-methyl-2-oxobutanoic acid. Reaction R05071.
3. 3-Hydroxy-3-methyl-2-oxobutanoic acid <=> (R)-2,3-Dihydroxy-3-methylbutanoate. Reaction R04440.
4. (R)-2,3-Dihydroxy-3-methylbutanoate <=> 3-Methyl-2-oxobutanoic acid. (R)-2,3-Dihydroxy-3-methylbutanoate <=> 3-Methyl-2-oxobutanoic acid + H2O (R04441, EC 4.2.1.9). Catalysed by dihydroxy-acid dehydratase: ilvD (EB819_04065).
5. 3-Methyl-2-oxobutanoic acid <=> L-Valine. L-Valine + 2-Oxoglutarate <=> 3-Methyl-2-oxobutanoic acid + L-Glutamate (R01214, EC 2.6.1.42). Catalysed by branched-chain amino acid aminotransferase: EB819_03045, EB819_04545.
6. New starting compound: 2-Oxobutanoate <=> (S)-2-Aceto-2-hydroxybutanoate. Pyruvate + 2-Oxobutanoate <=> (S)-2-Aceto-2-hydroxybutanoate + CO2 (R08648, EC 2.2.1.6). Catalysed by acetolactate synthase I/II/III large subunit: ilvB; acetolactate synthase I/III small subunit: ilvN.
7. (S)-2-Aceto-2-hydroxybutanoate <=> (R)-3-Hydroxy-3-methyl-2-oxopentanoate. Reaction R05069.
8. (R)-3-Hydroxy-3-methyl-2-oxopentanoate <=> (R)-2,3-Dihydroxy-3-methylpentanoate. Reaction R05068.
9. (R)-2,3-Dihydroxy-3-methylpentanoate <=> (S)-3-Methyl-2-oxopentanoic acid. (R)-2,3-Dihydroxy-3-methylpentanoate <=> (S)-3-Methyl-2-oxopentanoic acid + H2O (R05070, EC 4.2.1.9). Catalysed by dihydroxy-acid dehydratase: ilvD.
10. (S)-3-Methyl-2-oxopentanoic acid <=> L-Isoleucine. L-Isoleucine + 2-Oxoglutarate <=> (S)-3-Methyl-2-oxopentanoic acid + L-Glutamate (R02199, EC 2.6.1.42). Catalysed by branched-chain amino acid aminotransferase: EB819_03045, EB819_04545.

Reaction sequence 3
1. Acetyl-CoA + Oxaloacetate <=> Citrate. Citrate + CoA <=> Acetyl-CoA + H2O + Oxaloacetate (R00351, EC 2.3.3.1). Catalysed by citrate synthase: EB819_12675.
2. Citrate <=> cis-Aconitate. Citrate <=> cis-Aconitate + H2O (R01325, EC 4.2.1.3). Catalysed by aconitate hydratase: EB819_10105; aconitate hydratase 2 / 2-methylisocitrate dehydratase: EB819_10100.
3. cis-Aconitate <=> Isocitrate. Isocitrate <=> cis-Aconitate + H2O (R01900, EC 4.2.1.3). Catalysed by aconitate hydratase: EB819_10105; aconitate hydratase 2 / 2-methylisocitrate dehydratase: EB819_10100.
4. Isocitrate <=> Glyoxylate. Isocitrate <=> Succinate + Glyoxylate (R00479, EC 4.1.3.1). Catalysed by isocitrate/methylisocitrate lyase: aceA (EB819_09030).
5. Acetyl-CoA + Glyoxylate <=> (S)-Malate. (S)-Malate + CoA <=> Acetyl-CoA + H2O + Glyoxylate (R00472, EC 2.3.3.9). Catalysed by malate synthase: aceB (EB819_09035).
6. (S)-Malate <=> Oxaloacetate. (S)-Malate + NAD+ <=> Oxaloacetate + NADH + H+ (R00342, EC 1.1.1.37). Catalysed by malate dehydrogenase: EB819_08160.

Reaction sequence 4
1. D-Glucose 1-phosphate <=> dTDP-glucose. dTTP + D-Glucose 1-phosphate <=> Diphosphate + dTDP-glucose (R02328, EC 2.7.7.24). Catalysed by glucose-1-phosphate thymidylyltransferase: rfbA (EB819_12275).
2. dTDP-glucose <=> dTDP-4-oxo-6-deoxy-D-glucose. dTDP-glucose <=> dTDP-4-oxo-6-deoxy-D-glucose + H2O (R06513, EC 4.2.1.46). Catalysed by dTDP-glucose 4,6-dehydratase: rfbB (EB819_12285).
3. dTDP-4-oxo-6-deoxy-D-glucose <=> dTDP-4-dehydro-beta-L-rhamnose (R06514, EC 5.1.3.13). Catalysed by dTDP-4-dehydrorhamnose 3,5-epimerase: rfbC (EB819_09875).
4. dTDP-4-dehydro-beta-L-rhamnose <=> dTDP-L-rhamnose. dTDP-L-rhamnose + NADP+ <=> dTDP-4-dehydro-beta-L-rhamnose + NADPH + H+ (R02777, EC 1.1.1.133). Catalysed by dTDP-4-dehydrorhamnose reductase: rfbD (EB819_09870).

Reaction sequence 5 (genes listed for only part of it)
1. Chorismate <=> Anthranilate. Reaction R00985 or R00986.
2. Anthranilate <=> N-(5-Phospho-D-ribosyl)anthranilate. N-(5-Phospho-D-ribosyl)anthranilate + Diphosphate <=> Anthranilate + 5-Phospho-alpha-D-ribose 1-diphosphate (R01073, EC 2.4.2.18). Catalysed by anthranilate phosphoribosyltransferase: trpD (EB819_05735).
3. N-(5-Phospho-D-ribosyl)anthranilate <=> 1-(2-Carboxyphenylamino)-1-deoxy-D-ribulose 5-phosphate. Reaction R03509.
4. 1-(2-Carboxyphenylamino)-1-deoxy-D-ribulose 5-phosphate <=> Indoleglycerol phosphate. 1-(2-Carboxyphenylamino)-1-deoxy-D-ribulose 5-phosphate <=> Indoleglycerol phosphate + CO2 + H2O (R03508, EC 4.1.1.48). Catalysed by indole-3-glycerol phosphate synthase: trpC (EB819_05740).
5. Indoleglycerol phosphate <=> L-Tryptophan. L-Serine + Indoleglycerol phosphate <=> L-Tryptophan + D-Glyceraldehyde 3-phosphate + H2O (R02722, EC 4.2.1.20). Catalysed by tryptophan synthase beta chain: trpB (EB819_05750).

Reaction sequence 6 (genes listed for only part of it)
1. 3-Methyl-2-oxobutanoic acid + Acetyl-CoA <=> alpha-Isopropylmalate. Reaction R01213.
2. alpha-Isopropylmalate <=> (2R,3S)-3-Isopropylmalate. alpha-Isopropylmalate <=> 2-Isopropylmaleate + H2O (R03968, EC 4.2.1.33). Catalysed by 3-isopropylmalate/(R)-2-methylmalate dehydratase large subunit: leuC (EB819_05690); 3-isopropylmalate/(R)-2-methylmalate dehydratase small subunit: leuD (EB819_05685). Then: (2R,3S)-3-Isopropylmalate <=> 2-Isopropylmaleate + H2O (R04001, EC 4.2.1.33). Catalysed by 3-isopropylmalate/(R)-2-methylmalate dehydratase large subunit: leuC; 3-isopropylmalate/(R)-2-methylmalate dehydratase small subunit: leuD.
3. (2R,3S)-3-Isopropylmalate => 4-Methyl-2-oxopentanoate. (2R,3S)-3-Isopropylmalate + NAD+ <=> (2S)-2-Isopropyl-3-oxosuccinate + NADH + H+ (R04426, EC 1.1.1.85). Catalysed by 3-isopropylmalate dehydrogenase: leuB (EB819_05680). Then: 4-Methyl-2-oxopentanoate + CO2 <=> (2S)-2-Isopropyl-3-oxosuccinate (R01652). Non-enzymatic.

Reaction sequence 7
1. L-Serine <=> O-Acetyl-L-serine. L-Serine + Acetyl-CoA <=> O-Acetyl-L-serine + CoA (R00586, EC 2.3.1.30). Catalysed by serine O-acetyltransferase: EB819_08515.
2. O-Acetyl-L-serine + Hydrogen sulfide <=> L-Cysteine. O-Acetyl-L-serine + Hydrogen sulfide <=> L-Cysteine + Acetate (R00897, EC 2.5.1.47). Catalysed by cysteine synthase: cysK (EB819_08170).

Reaction sequence 8 (genes listed for only part of it)
1. L-Glutamate <=> L-Glutamyl-tRNA(Glu). Reaction R05578.
2. L-Glutamyl-tRNA(Glu) <=> (S)-4-Amino-5-oxopentanoate. L-Glutamyl-tRNA(Glu) + NADPH + H+ <=> (S)-4-Amino-5-oxopentanoate + tRNA(Glu) + NADP+ (R04109, EC 1.2.1.70). Catalysed by glutamyl-tRNA reductase: hemA (EB819_10870).
3. (S)-4-Amino-5-oxopentanoate <=> 5-Aminolevulinate. 5-Aminolevulinate <=> (S)-4-Amino-5-oxopentanoate (R02272, EC 5.4.3.8). Catalysed by glutamate-1-semialdehyde 2,1-aminomutase: hemL (EB819_08120).
4. 5-Aminolevulinate <=> Porphobilinogen. 2 5-Aminolevulinate <=> Porphobilinogen + 2 H2O (R00036, EC 4.2.1.24). Catalysed by porphobilinogen synthase: hemB (EB819_01325).
5. Porphobilinogen <=> Hydroxymethylbilane. Reaction R00084.
6. Hydroxymethylbilane <=> Uroporphyrinogen III. Reaction R03165.
7. Uroporphyrinogen III <=> Coproporphyrinogen III. Uroporphyrinogen III <=> Coproporphyrinogen III + 4 CO2 (R03197, EC 4.1.1.37). Catalysed by uroporphyrinogen decarboxylase: hemE (EB819_10855).
8. Coproporphyrinogen III <=> Protoporphyrinogen IX. Coproporphyrinogen III + 2 S-Adenosyl-L-methionine <=> Protoporphyrinogen IX + 2 CO2 + 2 L-Methionine + 2 5'-Deoxyadenosine (R06895, EC 1.3.98.3). Catalysed by oxygen-independent coproporphyrinogen III oxidase: hemN (EB819_04225).
9. Protoporphyrinogen IX => Protoporphyrin. Reaction R03222 or R09489 or R12605.
10. Protoporphyrin <=> Heme. Reaction R00310.

Reaction sequence 9 (genes listed for only part of it)
1. L-Valine <=> 3-Methyl-2-oxobutanoic acid. Reaction R01214 (EB819_03045, EB819_04545), as in step 5 of reaction sequence 2.
2. 3-Methyl-2-oxobutanoic acid <=> 2-Dehydropantoate. 5,10-Methylenetetrahydrofolate + 3-Methyl-2-oxobutanoic acid + H2O <=> Tetrahydrofolate + 2-Dehydropantoate (R01226, EC 2.1.2.11). Catalysed by 3-methyl-2-oxobutanoate hydroxymethyltransferase: panB (EB819_10145).
3. 2-Dehydropantoate <=> (R)-Pantoate. Reaction R02472.
4. New starting compound: L-Aspartate <=> beta-Alanine. L-Aspartate <=> beta-Alanine + CO2 (R00489, EC 4.1.1.11). Catalysed by aspartate 1-decarboxylase: EB819_08820.
5. (R)-Pantoate + beta-Alanine <=> Pantothenate. Reaction R02473.

Reaction sequence 10 (genes listed for only part of it)
1. Ammonia <=> L-Glutamine. ATP + L-Glutamate + Ammonia <=> ADP + Orthophosphate + L-Glutamine (R00253, EC 6.3.1.2). Catalysed by glutamine synthetase: EB819_10920.
2. L-Glutamine <=> Carbamoyl phosphate. Reaction R00575.
3. Carbamoyl phosphate <=> L-Citrulline. Reaction R01398.
4. L-Citrulline <=> N-(L-Arginino)succinate. ATP + L-Citrulline + L-Aspartate <=> AMP + Diphosphate + N-(L-Arginino)succinate (R01954, EC 6.3.4.5). Catalysed by argininosuccinate synthase: argG (EB819_03700).
5. N-(L-Arginino)succinate <=> L-Arginine. N-(L-Arginino)succinate <=> Fumarate + L-Arginine (R01086, EC 4.3.2.1). Catalysed by argininosuccinate lyase: argH (EB819_03730).
6. L-Arginine <=> CO2 + Ammonia. Reaction R13308.

Further reactions
15-cis-Phytoene <=> all-trans-Phytofluene. 15-cis-Phytoene + Acceptor <=> all-trans-Phytofluene + Reduced acceptor (R09692, EC 1.3.99.28, 1.3.99.29, 1.3.99.31). Catalysed by phytoene desaturase: crtI (EB819_06265).
all-trans-Phytofluene <=> all-trans-zeta-Carotene. all-trans-Phytofluene + Acceptor <=> all-trans-zeta-Carotene + Reduced acceptor (R04787, EC 1.3.99.28, 1.3.99.29, 1.3.99.31). Catalysed by phytoene desaturase: crtI.
all-trans-zeta-Carotene <=> all-trans-Neurosporene. all-trans-zeta-Carotene + Reduced acceptor + Oxygen <=> all-trans-Neurosporene + 2 H2O + Acceptor (R04798, EC 1.3.99.26, 1.3.99.28, 1.3.99.31). Catalysed by phytoene desaturase: crtI.
all-trans-Neurosporene <=> Lycopene. all-trans-Neurosporene + Reduced acceptor + Oxygen <=> Lycopene + Acceptor + 2 H2O (R04800, EC 1.3.99.26, 1.3.99.31). Catalysed by phytoene desaturase: crtI.
Acetyl-CoA <=> Acetoacetyl-CoA. 2 Acetyl-CoA <=> CoA + Acetoacetyl-CoA (R00238, EC 2.3.1.9). Catalysed by acetyl-CoA C-acetyltransferase: EB819_05025.
Acetoacetyl-CoA + Acetyl-CoA <=> (S)-3-Hydroxy-3-methylglutaryl-CoA. (S)-3-Hydroxy-3-methylglutaryl-CoA + CoA <=> Acetyl-CoA + H2O + Acetoacetyl-CoA (R01978, EC 2.3.3.10). Catalysed by hydroxymethylglutaryl-CoA synthase: EB819_07995.
Isochorismate <=> 2-Succinyl-5-enolpyruvyl-6-hydroxy-3-cyclohexene-1-carboxylate. Isochorismate + 2-Oxoglutarate <=> 2-Succinyl-5-enolpyruvyl-6-hydroxy-3-cyclohexene-1-carboxylate + CO2 (R08165, EC 2.2.1.9). Catalysed by 2-succinyl-5-enolpyruvyl-6-hydroxy-3-cyclohexene-1-carboxylate synthase: menD (EB819_10565).
2-Succinylbenzoate <=> 2-Succinylbenzoyl-CoA. ATP + 2-Succinylbenzoate + CoA <=> AMP + Diphosphate + 2-Succinylbenzoyl-CoA (R04030, EC 6.2.1.26). Catalysed by o-succinylbenzoate---CoA ligase: EB819_09700.
Hydrogen peroxide <=> Oxygen. 2 Hydrogen peroxide <=> Oxygen + 2 H2O (R00009, EC 1.11.1.6). Catalysed by catalase: EB819_10030.
Glycine <=> L-Serine. 5,10-Methylenetetrahydrofolate + Glycine + H2O <=> Tetrahydrofolate + L-Serine (R00945, EC 2.1.2.1). Catalysed by glycine hydroxymethyltransferase: EB819_08625.
Glycine <=> Ammonia. Glycine + Tetrahydrofolate + NAD+ <=> 5,10-Methylenetetrahydrofolate + Ammonia + CO2 + NADH + H+ (R01221, EC 1.4.1.27). Catalysed by glycine cleavage system P protein (glycine dehydrogenase): gcvP (EB819_03690); dihydrolipoyl dehydrogenase: lpdA (EB819_04625), lpdA (EB819_05345); glycine cleavage system T protein (aminomethyltransferase): gcvT (EB819_06160); glycine cleavage system H protein: gcvH (EB819_00575).
GTP <=> 2,5-Diamino-6-(5-phospho-D-ribosylamino)pyrimidin-4(3H)-one. GTP + 4 H2O <=> Formate + 2,5-Diamino-6-(5-phospho-D-ribosylamino)pyrimidin-4(3H)-one + 2 Orthophosphate (R00425, EC 3.5.4.25). Catalysed by GTP cyclohydrolase II: ribA (EB819_06270), ribA (EB819_09540); 3,4-dihydroxy 2-butanone 4-phosphate synthase / GTP cyclohydrolase II: ribB (EB819_00765).
2,5-Diamino-6-(5-phospho-D-ribosylamino)pyrimidin-4(3H)-one <=> 5-Amino-6-(5'-phosphoribosylamino)uracil. 2,5-Diamino-6-(5-phospho-D-ribosylamino)pyrimidin-4(3H)-one + H2O <=> 5-Amino-6-(5'-phosphoribosylamino)uracil + Ammonia (R03459, EC 3.5.4.26). Catalysed by diaminohydroxyphosphoribosylaminopyrimidine deaminase / 5-amino-6-(5-phosphoribosylamino)uracil reductase: ribD (EB819_01580).
5-Amino-6-(5'-phosphoribosylamino)uracil <=> 5-Amino-6-(5'-phospho-D-ribitylamino)uracil. 5-Amino-6-(5'-phospho-D-ribitylamino)uracil + NADP+ <=> 5-Amino-6-(5'-phosphoribosylamino)uracil + NADPH + H+ (R03458, EC 1.1.1.193). Catalysed by diaminohydroxyphosphoribosylaminopyrimidine deaminase / 5-amino-6-(5-phosphoribosylamino)uracil reductase: ribD.
D-Ribulose 5-phosphate <=> L-3,4-Dihydroxybutan-2-one 4-phosphate. D-Ribulose 5-phosphate <=> L-3,4-Dihydroxybutan-2-one 4-phosphate + Formate (R07281, EC 4.1.99.12). Catalysed by 3,4-dihydroxy 2-butanone 4-phosphate synthase / GTP cyclohydrolase II: ribB.
Riboflavin <=> FMN. ATP + Riboflavin <=> ADP + FMN (R00549, EC 2.7.1.26). Catalysed by riboflavin kinase / FMN adenylyltransferase: EB819_05455.
FMN <=> FAD. ATP + FMN <=> Diphosphate + FAD (R00161, EC 2.7.7.2). Catalysed by riboflavin kinase / FMN adenylyltransferase: EB819_05455.
1,4-Dihydroxy-2-naphthoate + all-trans-Polyprenyl diphosphate <=> Demethylmenaquinol. all-trans-Polyprenyl diphosphate + 1,4-Dihydroxy-2-naphthoate <=> Demethylmenaquinol + Diphosphate + CO2 (R10757, EC 2.5.1.74). Catalysed by 1,4-dihydroxy-2-naphthoate polyprenyltransferase: menA (EB819_05535).
Demethylmenaquinol <=> Menaquinol. Demethylmenaquinol + S-Adenosyl-L-methionine <=> Menaquinol + S-Adenosyl-L-homocysteine (R09736, EC 2.1.1.163). Catalysed by demethylmenaquinone methyltransferase / 2-methoxy-6-polyprenyl-1,4-benzoquinol methylase: ubiE (EB819_06200).
2-Methoxy-6-all-trans-polyprenyl-1,4-benzoquinol <=> 5-Methoxy-2-methyl-3-(all-trans-polyprenyl)benzene-1,4-diol. S-Adenosyl-L-methionine + 2-Methoxy-6-all-trans-polyprenyl-1,4-benzoquinol <=> S-Adenosyl-L-homocysteine + 5-Methoxy-2-methyl-3-(all-trans-polyprenyl)benzene-1,4-diol (R09737, EC 2.1.1.201). Catalysed by demethylmenaquinone methyltransferase / 2-methoxy-6-polyprenyl-1,4-benzoquinol methylase: ubiE.
D-Fructose 6-phosphate <=> D-Mannose 6-phosphate. D-Mannose 6-phosphate <=> D-Fructose 6-phosphate (R00772, EC 5.3.1.8). Catalysed by mannose-6-phosphate isomerase: EB819_00195.
D-Mannose 6-phosphate <=> D-Mannose 1-phosphate (R01818, EC 5.4.2.8). Catalysed by phosphomannomutase: glmM (EB819_11025).
Indoleglycerol phosphate <=> Indole. Indoleglycerol phosphate <=> Indole + D-Glyceraldehyde 3-phosphate (R02340, EC 4.2.1.20). Catalysed by tryptophan synthase beta chain: trpB.
L-Aspartate 4-semialdehyde <=> (2S,4S)-4-Hydroxy-2,3,4,5-tetrahydrodipicolinate. L-Aspartate 4-semialdehyde + Pyruvate <=> (2S,4S)-4-Hydroxy-2,3,4,5-tetrahydrodipicolinate + H2O (R10147, EC 4.3.3.7). Catalysed by 4-hydroxy-tetrahydrodipicolinate synthase: EB819_02075.
(2S,4S)-4-Hydroxy-2,3,4,5-tetrahydrodipicolinate <=> 2,3,4,5-Tetrahydrodipicolinate. 2,3,4,5-Tetrahydrodipicolinate + NAD+ + H2O <=> (2S,4S)-4-Hydroxy-2,3,4,5-tetrahydrodipicolinate + NADH + H+ (R04198, EC 1.17.1.8). Catalysed by 4-hydroxy-tetrahydrodipicolinate reductase: dapB (EB819_02560).
(2S,4S)-4-Hydroxy-2,3,4,5-tetrahydrodipicolinate <=> 2,3,4,5-Tetrahydrodipicolinate. 2,3,4,5-Tetrahydrodipicolinate + NADP+ + H2O <=> (2S,4S)-4-Hydroxy-2,3,4,5-tetrahydrodipicolinate + NADPH + H+ (R04199, EC 1.17.1.8). Catalysed by 4-hydroxy-tetrahydrodipicolinate reductase: dapB.
meso-2,6-Diaminoheptanedioate <=> L-Lysine. meso-2,6-Diaminoheptanedioate <=> L-Lysine + CO2 (R00451, EC 4.1.1.20). Catalysed by diaminopimelate decarboxylase: lysA (EB819_10450).
2-Dehydro-3-deoxy-D-arabino-heptonate 7-phosphate <=> 3-Dehydroquinate. 2-Dehydro-3-deoxy-D-arabino-heptonate 7-phosphate <=> 3-Dehydroquinate + Orthophosphate (R03083, EC 4.2.3.4). Catalysed by 3-dehydroquinate synthase: aroB (EB819_02905).
3-Dehydroquinate <=> 3-Dehydroshikimate. 3-Dehydroquinate <=> 3-Dehydroshikimate + H2O (R03084, EC 4.2.1.10). Catalysed by 3-dehydroquinate dehydratase II: aroQ (EB819_12370).
5-O-(1-Carboxyvinyl)-3-phosphoshikimate <=> Chorismate. 5-O-(1-Carboxyvinyl)-3-phosphoshikimate <=> Chorismate + Orthophosphate (R01714, EC 4.2.3.5). Catalysed by chorismate synthase: EB819_01170.
(R)-5-Diphosphomevalonate <=> Isopentenyl diphosphate. ATP + (R)-5-Diphosphomevalonate <=> ADP + Orthophosphate + Isopentenyl diphosphate + CO2 (R01121, EC 4.1.1.33). Catalysed by diphosphomevalonate decarboxylase: mvaD (EB819_07200).
D-Glucose 1-phosphate <=> ADP-glucose. ATP + D-Glucose 1-phosphate <=> Diphosphate + ADP-glucose (R00948, EC 2.7.7.27). Catalysed by glucose-1-phosphate adenylyltransferase: EB819_02805.
Amylose <=> Starch (R02110, EC 2.4.1.18). Catalysed by 1,4-alpha-glucan branching enzyme: glgB (EB819_02790).
L-Aspartate 4-semialdehyde <=> L-Homoserine. L-Homoserine + NAD+ <=> L-Aspartate 4-semialdehyde + NADH + H+ (R01773, EC 1.1.1.3). Catalysed by homoserine dehydrogenase: EB819_12710.
L-Aspartate 4-semialdehyde <=> L-Homoserine. L-Homoserine + NADP+ <=> L-Aspartate 4-semialdehyde + NADPH + H+ (R01775, EC 1.1.1.3). Catalysed by homoserine dehydrogenase: EB819_12710.
O-Phospho-L-homoserine <=> L-Threonine. O-Phospho-L-homoserine + H2O <=> L-Threonine + Orthophosphate (R01466, EC 4.2.3.1). Catalysed by threonine synthase: EB819_01150.
Phenylpyruvate <=> L-Phenylalanine. L-Phenylalanine + 2-Oxoglutarate <=> Phenylpyruvate + L-Glutamate (R00694, EC 2.6.1.1, 2.6.1.9). Catalysed by aspartate aminotransferase: EB819_00775, EB819_05095, EB819_05490; histidinol-phosphate aminotransferase: hisC.
Acyl-carrier protein + Malonyl-CoA <=> Malonyl-[acyl-carrier protein]. Malonyl-CoA + Acyl-carrier protein <=> CoA + Malonyl-[acyl-carrier protein] (R01626, EC 2.3.1.39). Catalysed by [acyl-carrier-protein] S-malonyltransferase: fabD (EB819_12350).
Acetyl-CoA <=> Malonyl-CoA. ATP + Acetyl-CoA + HCO3- <=> ADP + Orthophosphate + Malonyl-CoA (R00742, EC 6.4.1.2). Catalysed by acetyl-CoA carboxylase, biotin carboxylase subunit: accC (EB819_00210); acetyl-CoA carboxylase carboxyl transferase subunit beta: accD (EB819_11550); acetyl-CoA carboxylase biotin carboxyl carrier protein: accB (EB819_00215).
Acetate <=> Acetyl-CoA. ATP + Acetate + CoA <=> AMP + Diphosphate + Acetyl-CoA (R00235, EC 6.2.1.1). Catalysed by acetyl-CoA synthetase: acs (EB819_06085).
cis-beta-D-Glucosyl-2-hydroxycinnamate <=> cis-2-Hydroxycinnamate. cis-beta-D-Glucosyl-2-hydroxycinnamate + H2O <=> cis-2-Hydroxycinnamate + D-Glucose (R04998, EC 3.2.1.21). Catalysed by beta-glucosidase: bglX (EB819_00515), bglX (EB819_11625).
Acetaldehyde <=> Acetate. Acetaldehyde + NADP+ + H2O <=> Acetate + NADPH + H+ (R00711, EC 1.2.1.-). Catalysed by aldehyde dehydrogenase: EB819_04915.
Malonyl-CoA <=> Dodecanoyl-[acyl-carrier protein]. Malonyl-CoA + Acetyl-CoA <=> Dodecanoyl-[acyl-carrier protein] (R11671). Catalysed by 3-oxoacyl-[acyl-carrier protein] reductase: fabG (EB819_11180); enoyl-[acyl-carrier protein] reductase I: EB819_05225, EB819_06120; [acyl-carrier-protein] S-malonyltransferase: fabD.
L-Aspartate <=> Oxaloacetate. L-Aspartate + 2-Oxoglutarate <=> Oxaloacetate + L-Glutamate (R00355, EC 2.6.1.1). Catalysed by aspartate aminotransferase: EB819_00775, EB819_05095, EB819_05490.
Oxaloacetate <=> Phosphoenolpyruvate. ATP + Oxaloacetate <=> ADP + Phosphoenolpyruvate + CO2 (R00341, EC 4.1.1.49). Catalysed by phosphoenolpyruvate carboxykinase (ATP): pckA (EB819_12360).
Pyruvate <=> Phosphoenolpyruvate. ATP + Pyruvate <=> ADP + Phosphoenolpyruvate (R00200, EC 2.7.1.40). Catalysed by pyruvate kinase: pyk (EB819_09170).
Pyruvate <=> Acetyl-CoA. Pyruvate + CoA + NAD+ <=> Acetyl-CoA + CO2 + NADH + H+ (R00209, EC 1.2.1.104). Catalysed by pyruvate dehydrogenase E1 component subunit alpha: pdhA (EB819_04395); pyruvate dehydrogenase E1 component subunit beta: EB819_08870; dihydrolipoyl dehydrogenase: lpdA; pyruvate dehydrogenase E2 component (dihydrolipoyllysine-residue acetyltransferase): EB819_04400.
Pyruvate <=> Acetyl-CoA. 2 Reduced ferredoxin + Acetyl-CoA + CO2 + 2 H+ <=> 2 Oxidized ferredoxin + Pyruvate + CoA (R01196, EC 1.2.7.1). Catalysed by pyruvate-ferredoxin/flavodoxin oxidoreductase: nifJ (EB819_07305).
Sinapyl alcohol <=> Syringyl lignin (R03919, EC 1.11.1.21). Catalysed by catalase-peroxidase: katG (EB819_03650).
L-Tyrosine <=> 3-(4-Hydroxyphenyl)pyruvate. L-Tyrosine + 2-Oxoglutarate <=> 3-(4-Hydroxyphenyl)pyruvate + L-Glutamate (R00734, EC 2.6.1.1, 2.6.1.9). Catalysed by aspartate aminotransferase: EB819_00775, EB819_05095, EB819_05490; histidinol-phosphate aminotransferase: hisC.
Coniferyl alcohol <=> Guaiacyl lignin (R02596, EC 1.11.1.21). Catalysed by catalase-peroxidase: katG.
4-Coumaryl alcohol <=> p-Hydroxyphenyl lignin (R04007, EC 1.11.1.21). Catalysed by catalase-peroxidase: katG.
Dimethylallyl diphosphate <=> tRNA containing 6-isopentenyladenosine. Dimethylallyl diphosphate + tRNA adenine <=> Diphosphate + tRNA containing 6-isopentenyladenosine (R01122, EC 2.5.1.75). Catalysed by tRNA dimethylallyltransferase: miaA (EB819_01195).
2-Oxoglutarate <=> Succinyl-CoA. 2-Oxoglutarate + CoA + NAD+ <=> Succinyl-CoA + CO2 + NADH + H+ (R08549, EC 1.2.1.105). Catalysed by 2-oxoglutarate dehydrogenase E1 component: EB819_02820; dihydrolipoyl dehydrogenase: lpdA; 2-oxoglutarate dehydrogenase E2 component (dihydrolipoamide succinyltransferase): odhB (EB819_02830), EB819_06360.
N-Acetyl-L-glutamate <=> N-Acetyl-L-glutamate 5-phosphate. ATP + N-Acetyl-L-glutamate <=> ADP + N-Acetyl-L-glutamate 5-phosphate (R02649, EC 2.7.2.8). Catalysed by acetylglutamate kinase: argB (EB819_03720).
Uroporphyrinogen I <=> Coproporphyrinogen I. Uroporphyrinogen I <=> Coproporphyrinogen I + 4 CO2 (R04972, EC 4.1.1.37). Catalysed by uroporphyrinogen decarboxylase: hemE.
3-Phospho-D-glycerate <=> 3-Phospho-D-glyceroyl phosphate. ATP + 3-Phospho-D-glycerate <=> ADP + 3-Phospho-D-glyceroyl phosphate (R01512, EC 2.7.2.3). Catalysed by phosphoglycerate kinase: pgk (EB819_11230).
3-Phospho-D-glycerate <=> 3-Phosphonooxypyruvate. 3-Phospho-D-glycerate + NAD+ <=> 3-Phosphonooxypyruvate + NADH + H+ (R01513, EC 1.1.1.95). Catalysed by D-3-phosphoglycerate dehydrogenase / 2-oxoglutarate reductase: EB819_10070.
L-Serine <=> Pyruvate. L-Serine <=> Pyruvate + Ammonia (R00220, EC 4.3.1.19). Catalysed by threonine dehydratase: ilvA (EB819_04090).
L-Serine <=> O-Phospho-L-serine. O-Phospho-L-serine + H2O <=> L-Serine + Orthophosphate (R00582, EC 3.1.3.3). Catalysed by phosphoserine phosphatase: serB (EB819_05980).
O-Phospho-L-serine <=> 3-Phosphonooxypyruvate. O-Phospho-L-serine + 2-Oxoglutarate <=> 3-Phosphonooxypyruvate + L-Glutamate (R04173, EC 2.6.1.52). Catalysed by phosphoserine aminotransferase: serC (EB819_05315).
L-Cystathionine <=> L-Cysteine. L-Cystathionine + H2O <=> L-Cysteine + Ammonia + 2-Oxobutanoate (R01001, EC 4.4.1.1). Catalysed by cystathionine gamma-lyase: EB819_08085.
2-(2'-Methylthio)ethylmalic acid <=> 3-(2'-Methylthio)ethylmalic acid (R08620, EC 4.2.1.170). Catalysed by 3-isopropylmalate/(R)-2-methylmalate dehydratase large subunit: leuC.
2-Oxo-5-methylthiopentanoic acid <=> Homomethionine. 2-Oxo-5-methylthiopentanoic acid + L-Amino acid <=> Homomethionine + 2-Oxo acid (R08622, EC 2.6.1.-). Catalysed by branched-chain amino acid aminotransferase: EB819_03045, EB819_04545.
ATP + Glycerol <=> ADP + sn-Glycerol 3-phosphate (R00847, EC 2.7.1.30). Catalysed by glycerol kinase: glpK (EB819_02650).
Phosphatidate <=> 1-Acyl-sn-glycerol 3-phosphate. Phosphatidate + CoA <=> 1-Acyl-sn-glycerol 3-phosphate + Acyl-CoA (R02241, EC 2.3.1.51). Catalysed by 1-acyl-sn-glycerol-3-phosphate acyltransferase: EB819_00490.
L-Ornithine <=> L-Glutamate 5-semialdehyde. L-Ornithine + 2-Oxoglutarate <=> L-Glutamate 5-semialdehyde + L-Glutamate (R00667, EC 2.6.1.13). Catalysed by ornithine--oxo-acid transaminase: rocD (EB819_00205).
2-Polyprenyl-6-methoxy-1,4-benzoquinone <=> 2-Polyprenyl-3-methyl-6-methoxy-1,4-benzoquinone. 2-Polyprenyl-6-methoxy-1,4-benzoquinone + S-Adenosyl-L-methionine <=> 2-Polyprenyl-3-methyl-6-methoxy-1,4-benzoquinone + S-Adenosyl-L-homocysteine (R08774). Catalysed by demethylmenaquinone methyltransferase / 2-methoxy-6-polyprenyl-1,4-benzoquinol methylase: ubiE.
D-Fructose 6-phosphate <=> D-Fructose 1,6-bisphosphate. ATP + D-Fructose 6-phosphate <=> ADP + D-Fructose 1,6-bisphosphate (R00756, EC 2.7.1.11). Catalysed by 6-phosphofructokinase 1: pfkA (EB819_08985); ATP-dependent phosphofructokinase / diphosphate-dependent phosphofructokinase: EB819_03825.
D-Glyceraldehyde 3-phosphate <=> 3-Phospho-D-glyceroyl phosphate. D-Glyceraldehyde 3-phosphate + Orthophosphate + NAD+ <=> 3-Phospho-D-glyceroyl phosphate + NADH + H+ (R01061, EC 1.2.1.12). Catalysed by glyceraldehyde 3-phosphate dehydrogenase (phosphorylating): gap (EB819_08990).
D-Ribose 5-phosphate <=> D-Ribulose 5-phosphate (R01056, EC 5.3.1.6). Catalysed by ribose 5-phosphate isomerase B: EB819_11235.
D-Glyceraldehyde 3-phosphate + Sedoheptulose 7-phosphate <=> D-Erythrose 4-phosphate + D-Fructose 6-phosphate. Sedoheptulose 7-phosphate + D-Glyceraldehyde 3-phosphate <=> D-Erythrose 4-phosphate + D-Fructose 6-phosphate (R08575, EC 2.2.1.2). Catalysed by transaldolase: fsa (EB819_03975).
D-Fructose 6-phosphate <=> D-Fructose 1,6-bisphosphate. Diphosphate + D-Fructose 6-phosphate <=> Orthophosphate + D-Fructose 1,6-bisphosphate (R00764, EC 2.7.1.90). Catalysed by ATP-dependent phosphofructokinase / diphosphate-dependent phosphofructokinase: EB819_03825.
2-Oxoadipate <=> Glutaryl-CoA. 2-Oxoadipate + CoA + NAD+ <=> Glutaryl-CoA + CO2 + NADH + H+ (R01933, EC 1.2.1.-). Catalysed by dihydrolipoyl dehydrogenase: lpdA; 2-oxoglutarate dehydrogenase E2 component (dihydrolipoamide succinyltransferase): odhB, EB819_06360.
Indole <=> L-Tryptophan. L-Serine + Indole <=> L-Tryptophan + H2O (R00674, EC 4.2.1.20). Catalysed by tryptophan synthase beta chain: trpB.
Isocitrate <=> Oxalosuccinate. Isocitrate + NADP+ <=> Oxalosuccinate + NADPH + H+ (R01899, EC 1.1.1.42). Catalysed by isocitrate dehydrogenase: EB819_03670.
Oxalosuccinate <=> 2-Oxoglutarate. Oxalosuccinate <=> 2-Oxoglutarate + CO2 (R00268, EC 1.1.1.42). Catalysed by isocitrate dehydrogenase: EB819_03670.
(S)-Malate <=> Fumarate. (S)-Malate <=> Fumarate + H2O (R01082, EC 4.2.1.2). Catalysed by fumarate hydratase, class I: EB819_10355.
alpha-D-Glucose 6-phosphate <=> beta-D-Glucose 6-phosphate (R02739, EC 5.3.1.9). Catalysed by glucose-6-phosphate isomerase: EB819_10270.
alpha-D-Glucose 6-phosphate <=> beta-D-Fructose 6-phosphate (R02740, EC 5.3.1.9). Catalysed by glucose-6-phosphate isomerase: EB819_10270.
alpha-D-Glucose 6-phosphate <=> D-Fructose 6-phosphate (R13199, EC 5.3.1.9). Catalysed by glucose-6-phosphate isomerase: EB819_10270.
D-Glucose 6-phosphate <=> D-Glucose. ATP + D-Glucose <=> ADP + D-Glucose 6-phosphate (R00299, EC 2.7.1.2). Catalysed by glucokinase: glk (EB819_01985).
D-Glucose 6-phosphate <=> D-Fructose 6-phosphate (R00771, EC 5.3.1.9). Catalysed by glucose-6-phosphate isomerase: EB819_10270.
Starch <=> D-Glucose 1-phosphate. Starch + Orthophosphate <=> Amylose + D-Glucose 1-phosphate (R02111, EC 2.4.1.1). Catalysed by glycogen phosphorylase: glgP (EB819_01970); 4-alpha-glucanotransferase: EB819_09135.
Starch <=> Maltose + Dextrin. Starch <=> Dextrin + Maltose (R02112, EC 3.2.1.1). Catalysed by alpha-amylase: EB819_01085.
Maltodextrin <=> Maltose. Maltodextrin + H2O <=> Maltose (R11262, EC 3.2.1.1). Catalysed by alpha-amylase: EB819_01085.
Succinate <=> Succinyl-CoA. ATP + Succinate + CoA <=> ADP + Orthophosphate + Succinyl-CoA (R00405, EC 6.2.1.5). Catalysed by succinyl-CoA synthetase alpha subunit: sucD (EB819_06945); succinyl-CoA synthetase beta subunit: EB819_00610.
Succinate <=> Fumarate. Quinone + Succinate <=> Hydroquinone + Fumarate (R02164, EC 1.3.5.1). Catalysed by succinate dehydrogenase iron-sulfur subunit: EB819_09235; succinate dehydrogenase cytochrome b subunit: EB819_09245.
L-Threonine <=> 2-Oxobutanoate. L-Threonine <=> 2-Oxobutanoate + Ammonia (R00996, EC 4.3.1.19). Catalysed by threonine dehydratase: ilvA.
Penicillin <=> Penicilloic acid. Penicillin + H2O <=> Penicilloic acid (R06363, EC 3.5.2.6). Catalysed by beta-lactamase class A: bla (EB819_03610), bla (EB819_07035).
IMP <=> 1-(5'-Phosphoribosyl)-5-formamido-4-imidazolecarboxamide. IMP + H2O <=> 1-(5'-Phosphoribosyl)-5-formamido-4-imidazolecarboxamide (R01127, EC 3.5.4.10). Catalysed by phosphoribosylaminoimidazolecarboxamide formyltransferase / IMP cyclohydrolase: purH (EB819_04115).
IMP <=> Xanthosine 5'-phosphate. IMP + NAD+ + H2O <=> Xanthosine 5'-phosphate + NADH + H+ (R01130, EC 1.1.1.205). Catalysed by IMP dehydrogenase: guaB (EB819_00155).
Xanthosine 5'-phosphate <=> Xanthine. Xanthosine 5'-phosphate + Diphosphate <=> Xanthine + 5-Phospho-alpha-D-ribose 1-diphosphate (R02142, EC 2.4.2.8). Catalysed by hypoxanthine phosphoribosyltransferase: hpt (EB819_02455).
Xanthosine 5'-phosphate <=> Xanthosine. Xanthosine 5'-phosphate + H2O <=> Xanthosine + Orthophosphate (R02719, EC 3.1.3.5). Catalysed by 5'/3'-nucleotidase: surE (EB819_11150).
Xanthosine <=> Xanthine. Xanthosine + Orthophosphate <=> Xanthine + alpha-D-Ribose 1-phosphate (R02297, EC 2.4.2.1). Catalysed by purine-nucleoside phosphorylase: deoD (EB819_09545).
L-Asparagine <=> L-Aspartate. L-Asparagine + H2O <=> L-Aspartate + Ammonia (R00485, EC 3.5.1.1). Catalysed by L-asparaginase / beta-aspartyl-peptidase: EB819_06915.
N-Acetylornithine <=> L-Ornithine. N-Acetylornithine + H2O <=> Acetate + L-Ornithine (R00669, EC 3.5.1.16). Catalysed by acetylornithine deacetylase: EB819_03725.
L-Leucine <=> 4-Methyl-2-oxopentanoate. L-Leucine + 2-Oxoglutarate <=> 4-Methyl-2-oxopentanoate + L-Glutamate (R01090, EC 2.6.1.42). Catalysed by branched-chain amino acid aminotransferase: EB819_03045, EB819_04545.
alpha-D-Glucose <=> beta-D-Glucose (R01602, EC 5.1.3.3). Catalysed by aldose 1-epimerase: EB819_04480.
beta-D-Glucose <=> beta-D-Glucose 6-phosphate. ATP + beta-D-Glucose <=> ADP + beta-D-Glucose 6-phosphate (R01600, EC 2.7.1.2). Catalysed by glucokinase: glk.
alpha-D-Glucose <=> alpha-D-Glucose 6-phosphate. ATP + alpha-D-Glucose <=> ADP + alpha-D-Glucose 6-phosphate (R01786, EC 2.7.1.2). Catalysed by glucokinase: glk.
N-Acetylornithine <=> N-Acetyl-L-glutamate 5-semialdehyde. N-Acetylornithine + 2-Oxoglutarate <=> N-Acetyl-L-glutamate 5-semialdehyde + L-Glutamate (R02283, EC 2.6.1.11). Catalysed by acetylornithine/N-succinyldiaminopimelate aminotransferase: EB819_03710, EB819_08850.
Prunasin <=> Mandelonitrile. Prunasin + H2O <=> Mandelonitrile + D-Glucose (R02558, EC 3.2.1.21). Catalysed by beta-glucosidase: bglX.
Prunasin <=> Amygdalin. Prunasin + D-Glucose <=> Amygdalin + H2O (R02985, EC 3.2.1.21). Catalysed by beta-glucosidase: bglX.
5-Phosphoribosylamine <=> 5'-Phosphoribosylglycinamide. ATP + 5-Phosphoribosylamine + Glycine <=> ADP + Orthophosphate + 5'-Phosphoribosylglycinamide (R04144, EC 6.3.4.13). Catalysed by phosphoribosylamine---glycine ligase: purD (EB819_04120).
5'-Phosphoribosylglycinamide <=> 5'-Phosphoribosyl-N-formylglycinamide. 10-Formyltetrahydrofolate + 5'-Phosphoribosylglycinamide <=> Tetrahydrofolate + 5'-Phosphoribosyl-N-formylglycinamide (R04325, EC 2.1.2.2). Catalysed by phosphoribosylglycinamide formyltransferase 1: purN (EB819_04110).
5-Carboxyamino-1-(5-phospho-D-ribosyl)imidazole <=> 1-(5-Phospho-D-ribosyl)-5-amino-4-imidazolecarboxylate (R07405, EC 5.4.99.18). Catalysed by 5-(carboxyamino)imidazole ribonucleotide mutase: purE (EB819_07160).
1-(5'-Phosphoribosyl)-5-amino-4-imidazolecarboxamide <=> 1-(5'-Phosphoribosyl)-5-formamido-4-imidazolecarboxamide. 10-Formyltetrahydrofolate + 1-(5'-Phosphoribosyl)-5-amino-4-imidazolecarboxamide <=> Tetrahydrofolate + 1-(5'-Phosphoribosyl)-5-formamido-4-imidazolecarboxamide (R04560, EC 2.1.2.3). Catalysed by phosphoribosylaminoimidazolecarboxamide formyltransferase / IMP cyclohydrolase: purH.
2-Octaprenyl-6-methoxy-1,4-benzoquinone <=> 2-Octaprenyl-3-methyl-6-methoxy-1,4-benzoquinone. 2-Octaprenyl-6-methoxy-1,4-benzoquinone + S-Adenosyl-L-methionine <=> 2-Octaprenyl-3-methyl-6-methoxy-1,4-benzoquinone + S-Adenosyl-L-homocysteine (R04990). Catalysed by demethylmenaquinone methyltransferase / 2-methoxy-6-polyprenyl-1,4-benzoquinol methylase: ubiE.
dTDP-6-deoxy-beta-L-talose <=> dTDP-L-rhamnose (R10279, EC 5.1.3.25). Catalysed by dTDP-L-rhamnose 4-epimerase: EB819_02370.
Sucrose <=> D-Fructose. Sucrose + H2O <=> D-Fructose + D-Glucose (R00801, EC 3.2.1.20). Catalysed by alpha-glucosidase: EB819_03445.
Enzyme N6-(dihydrolipoyl)lysine + NAD+ <=> Enzyme N6-(lipoyl)lysine + NADH + H+ (R07618, EC 1.8.1.4). Catalysed by dihydrolipoyl dehydrogenase: lpdA.

Other genes on the map
EB819_02785: pyruvate, phosphate dikinase [K01006; EC 2.7.9.1]

The pathway described above: Biosynthesis of secondary metabolites - Cloacibacterium normanense
KEGG pathway cnr01110
Class: Pathway map

Modules complete in this genome
Valine/isoleucine biosynthesis, pyruvate => valine / 2-oxobutanoate => isoleucine (M00019)
Cysteine biosynthesis, serine => cysteine (M00021)
Tryptophan biosynthesis, chorismate => tryptophan (M00023)
Histidine biosynthesis, PRPP => histidine (M00026)
Glyoxylate cycle (M00012)
Leucine biosynthesis, 2-oxoisovalerate => 2-oxoisocaproate (M00432)
dTDP-L-Rha biosynthesis, Glc-1P => dTDP-L-Rha (M00793)
